iYL1228 strain model KP12783: Citric Acid Cycle
Organism: Klebsiella pneumoniae strain KP12783
12 reactions and 20 genes.

reaction | equation | compartment | EC | gene rule | PMID
2-Oxogluterate dehydrogenase | 2-Oxoglutarate + CoA + NAD+ → CO2 + NADH + Succinyl-CoA | cytosol | 1.2.1.52, 1.2.4.2, 1.8.1.4 | sucA [KPN_00732] and lpdA [KPN_00120] and sucB [KPN_00733] | -
Succinyl-CoA synthetase (ADP-forming) | ATP C10H12N5O13P3 + CoA + Succinate ⇌ ADP C10H12N5O10P2 + Phosphate + Succinyl-CoA | cytosol | 6.2.1.5 | sucC [KPN_00734] and sucD [KPN_00735] | -
Fumarate reductase | 2-Demethylmenaquinol 8 + Fumarate → 2-Demethylmenaquinone 8 + Succinate | cytosol | 1.3.99.1 | frdB [KPN_04552] and frdD [KPN_04550] and frdC [KPN_04551] and frdA [KPN_04553] | -
Fumarase | Fumarate + H2O ⇌ L-Malate | cytosol | 4.2.1.2 | fumA [KPN_01516] or fumC [KPN_01517] | -
Malate dehydrogenase | L-Malate + NAD+ ⇌ H+ + NADH + Oxaloacetate | cytosol | 1.1.1.299, 1.1.1.37 | mdh [KPN_03644] | -
Citrate synthase | Acetyl-CoA + H2O + Oxaloacetate → Citrate + CoA + H+ | cytosol | 2.3.3.1, 2.3.3.16, 2.3.3.3 | gltA [KPN_00727] | -
Aconitase (half-reaction A, Citrate hydro-lyase) | Citrate ⇌ Cis-Aconitate + H2O | cytosol | 4.2.1.3 | acnB [KPN_00124] or acnA [KPN_01272] | -
Aconitase (half-reaction B, Isocitrate hydro-lyase) | Cis-Aconitate + H2O ⇌ Isocitrate | cytosol | 4.2.1.3 | acnB [KPN_00124] or acnA [KPN_01272] | -
Citrate lyase | Citrate → Acetate + Oxaloacetate | cytosol | 4.1.3.6 | KPN_00056 and citF2 [KPN_00037] and citD2 [KPN_00035] and citE2 [KPN_00036] | -
Malate dehydrogenase (ubiquinone 8 as acceptor) | L-Malate + Ubiquinone-8 → Oxaloacetate + Ubiquinol-8 | cytosol | - | mqo [KPN_02629] | -
Malate dehydrogenase (menaquinone 8 as acceptor) | L-Malate + Menaquinone 8 → Menaquinol 8 + Oxaloacetate | cytosol | - | mqo [KPN_02629] | -
Fumarate reductase | Fumarate + Menaquinol 8 → Menaquinone 8 + Succinate | cytosol | - | frdB [KPN_04552] and frdC [KPN_04551] and frdD [KPN_04550] and frdA [KPN_04553] | -

Genes: acnB, acnA, sucA, lpdA, sucB, KPN_00056, citF2, citD2, citE2, gltA, frdB, frdC, frdD, frdA, fumA, fumC, mdh, mqo, sucC, sucD